Phosphatidylcholine Biosynthesis PC(20:2(11Z,14Z)/20:3(8Z,11Z,14Z)) (SMP0014637, PW015508)

Organism: Homo sapiens
Category: Metabolite Pathway / Metabolic

Description:
Phosphatidylcholines (PC) are a class of phospholipids that incorporate a phosphocholine headgroup into a diacylglycerol backbone. They are the most abundant phospholipid in eukaryotic cell membranes and has both structural and signalling roles. In eukaryotes, there exist two phosphatidylcholine biosynthesis pathways: the Kennedy pathway and the methylation pathway. The Kennedy pathway begins with the direct phosphorylation of free choline into phosphocholine followed by conversion into CDP-choline and subsequently phosphatidylcholine. It is the major synthesis route in animals. The methylation pathway involves the 3 successive methylations of phosphatidylethanolamine to form phosphatidylcholine. The first reaction of the Kennedy pathway involves the cytosol-localized enzyme choline/ethanolamine kinase catalyzing the conversion of choline into phosphocholine. Second, choline-phosphate cytidylyltransferase, localized to the endoplasmic reticulum membrane, catalyzes the conversion of phosphocholine to CDP-choline. Last, choline/ethanolaminephosphotransferase catalyzes phosphatidylcholine biosynthesis from CDP-choline. It requires either magnesium or manganese ions as cofactors. A parallel Kennedy pathway forms phosphatidylethanolamine from ethanolamine - the only difference being a different enzyme, ethanolamine-phosphate cytidylyltransferase, catalyzing the second step. Phosphatidylethanolamine is also synthesized from phosphatidylserine in the mitochondrial membrane by phosphatidylserine decarboxylase. Phosphatidylethanolamine funnels into the methylation pathway in which phosphatidylethanolamine N-methyltransferase (PEMT) then catalyzes three sequential N-methylation steps to convert phosphatidylethanolamine to phosphatidylcholine. PEMT uses S-adenosyl-L-methionine as a methyl donor.

Reactions and transport:
1. Ethanolamine + Adenosine triphosphate => Adenosine diphosphate + Hydrogen Ion + O-Phosphoethanolamine; catalyst: Choline kinase alpha (CHKA); EC 2.7.1.82
2. Cytidine triphosphate + O-Phosphoethanolamine => CDP-Ethanolamine + Pyrophosphate; catalyst: Ethanolamine-phosphate cytidylyltransferase (PCYT2); EC 2.7.7.14
3. CDP-Ethanolamine + DG(20:2(11Z,14Z)/20:3(8Z,11Z,14Z)/0:0) => Cytidine monophosphate + PE(20:2(11Z,14Z)/20:3(8Z,11Z,14Z)); catalyst: Choline/ethanolaminephosphotransferase 1 (CEPT1)
4. PE(20:2(11Z,14Z)/20:3(8Z,11Z,14Z)) + S-Adenosylmethionine => S-Adenosylhomocysteine + PE-NMe(20:2(11Z,14Z)/20:3(8Z,11Z,14Z)); catalyst: Phosphatidylethanolamine N-methyltransferase (PEMT)
5. PE-NMe(20:2(11Z,14Z)/20:3(8Z,11Z,14Z)) + S-Adenosylmethionine => PE-NMe2(20:2(11Z,14Z)/20:3(8Z,11Z,14Z)) + S-Adenosylhomocysteine; catalyst: Phosphatidylethanolamine N-methyltransferase (PEMT); EC 2.1.1.71
6. PE-NMe2(20:2(11Z,14Z)/20:3(8Z,11Z,14Z)) + S-Adenosylmethionine => S-Adenosylhomocysteine + PC(20:2(11Z,14Z)/20:3(8Z,11Z,14Z)); catalyst: Phosphatidylethanolamine N-methyltransferase (PEMT); EC 2.1.1.71
7. Choline + Adenosine triphosphate => Adenosine diphosphate + Phosphorylcholine; catalyst: Choline kinase alpha (CHKA)
8. Cytidine triphosphate + Phosphorylcholine => CDP-Choline + Pyrophosphate; catalyst: Choline-phosphate cytidylyltransferase A (PCYT1A); EC 2.7.7.15
9. CDP-Choline + DG(20:2(11Z,14Z)/20:3(8Z,11Z,14Z)/0:0) => Cytidine monophosphate + Hydrogen Ion + PC(20:2(11Z,14Z)/20:3(8Z,11Z,14Z)); catalyst: Choline/ethanolaminephosphotransferase 1 (CEPT1)
10. PS(20:2(11Z,14Z)/20:3(8Z,11Z,14Z)) => PE(20:2(11Z,14Z)/20:3(8Z,11Z,14Z)) + Carbon dioxide; catalyst: Phosphatidylserine decarboxylase proenzyme (PISD)

Proteins:
Phosphatidylethanolamine N-methyltransferase (PEMT, Q9UBM1); Phosphatidylserine decarboxylase proenzyme (PISD, Q9UG56); Ethanolamine-phosphate cytidylyltransferase (PCYT2, Q99447); Choline/ethanolaminephosphotransferase 1 (CEPT1, Q9Y6K0); Choline kinase alpha (CHKA, P35790); Choline-phosphate cytidylyltransferase A (PCYT1A, P49585)

Metabolites:
Adenosine diphosphate; Adenosine triphosphate; CDP-Choline; CDP-Ethanolamine; Carbon dioxide; Choline; Cytidine monophosphate; Cytidine triphosphate; DG(20:2(11Z,14Z)/20:3(8Z,11Z,14Z)/0:0); Ethanolamine; Hydrogen Ion; O-Phosphoethanolamine; PC(20:2(11Z,14Z)/20:3(8Z,11Z,14Z)); PE(20:2(11Z,14Z)/20:3(8Z,11Z,14Z)); PE-NMe(20:2(11Z,14Z)/20:3(8Z,11Z,14Z)); PE-NMe2(20:2(11Z,14Z)/20:3(8Z,11Z,14Z)); PS(20:2(11Z,14Z)/20:3(8Z,11Z,14Z)); Phosphorylcholine; Pyrophosphate; S-Adenosylhomocysteine; S-Adenosylmethionine

References:
PMID 19915674, PMID 22791820, PMID 10893425, PMID 24387990, PMID 24387991, PMID 7918629, PMID 9083101, PMID 14702039